One subsystem of AGORA2 Helicobacter pylori Hp H 1, a genome-scale metabolic model of Helicobacter pylori Hp H 1, version 2.01: 4 reactions and 3 genes.
Reactions are grouped by the subsystem they have in other AGORA2 strains.

- D-Glucose 1-phosphate + GTP + proton -> GDP-glucose + Diphosphate in the cytoplasm. GTP:alpha-D-glucose-1-phosphate guanylyltransferase, encoded by WP_001922863.1 or HPHPH1_RS03855.
- dTTP + D-Glucose 1-phosphate + proton -> dTDP-glucose(2-) + Diphosphate in the cytoplasm. Glucose-1-Phosphate Thymidylyltransferase (EC 2.7.7.24), no gene assigned.
- dTDP-glucose(2-) -> dTDP-4-dehydro-6-deoxy-alpha-D-glucose(2-) + Water in the cytoplasm. DTDPglucose 4, 6-Dehydratase (EC 4.2.1.46), no gene assigned.
- L-glutamate + UDP-4-ketopentose <-> 2-Oxoglutarate + UDP-4-amino-4-deoxy-L-arabinose in the cytoplasm. UDP-4-amino-4-deoxy-L-arabinose--oxoglutarate aminotransferase, encoded by WP_001922981.1.

Genes: WP_001922863.1, HPHPH1_RS03855, WP_001922981.1

Subsystem: Nucleotide sugar metabolism